One subsystem of Diaphorobacter-nitroreducens (paromita98/RECONSTRUCTION-OF-GENOME-SCALE-METABOLIC-MODEL), a genome-scale metabolic model of Diaphorobacter nitroreducens: 4 reactions.

- NAD + Lithocholate ⇌ H+ + NADH + 3-Oxo-5beta-cholanate in the cytosol. 3alpha-Hydroxy-5beta-cholanate:NAD+ oxidoreductase (EC 1.1.1.52), no gene assigned.
- NAD + Cholate ⇌ H+ + NADH + (5beta,7alpha,12alpha)-7,12-dihydroxy-3-oxocholan-24-oate in the cytosol. 3,7,12-trioxo-5beta-cholanate dehydrogenase (EC 1.1.1.52), no gene assigned.
- NAD + Deoxycholate ⇌ H+ + NADH + (5beta,12alpha)-12-hydroxy-3-oxocholan-24-oate in the cytosol. 3alpha-hydroxycholanate dehydrogenase (NAD+) utilizing DCA (EC 1.1.1.52), no gene assigned.
- NAD [cytosol] + Cholate [extracellular space] ⇌ H+ [cytosol] + NADH [cytosol] + (5beta,7alpha,12alpha)-7,12-dihydroxy-3-oxocholan-24-oate [extracellular space]. 3-alpha hydroxysteroid dehydrogenase, NAD+ dependent (EC 1.1.1.52), no gene assigned.

Subsystem: bile acid 7alpha-dehydroxylation